A KEGG organism pathway
Organism: Streptomyces pactum (Prokaryotes > Bacteria > Actinomycetota > Streptomyces) (part 8 of 9)
Derived from the reference map by orthology, which does not show that the pathway is active here.

[Further reactions]
UDP-glucose <=> alpha,alpha'-Trehalose 6-phosphate. UDP-glucose + alpha-D-Glucose 6-phosphate <=> UDP + alpha,alpha'-Trehalose 6-phosphate (R02737, EC 2.4.1.15). Catalysed by trehalose 6-phosphate synthase: B1H29_20635.
alpha,alpha'-Trehalose 6-phosphate <=> alpha,alpha-Trehalose. alpha,alpha'-Trehalose 6-phosphate + H2O <=> alpha,alpha-Trehalose + Orthophosphate (R02778, EC 3.1.3.12). Catalysed by trehalose 6-phosphate phosphatase: B1H29_20630.
Cellulose <=> Cellobiose. Cellulose + H2O <=> Cellulose + Cellobiose (R02886, EC 3.2.1.91). Catalysed by cellulose 1,4-beta-cellobiosidase: B1H29_06325.
Cellobiose <=> D-Glucose. Cellobiose + H2O <=> 2 D-Glucose (R00306, EC 3.2.1.21). Catalysed by beta-glucosidase: B1H29_01100, B1H29_10310; beta-glucosidase: B1H29_01125, B1H29_23450, B1H29_24835, B1H29_32605, B1H29_35275.
Cellulose <=> Cellodextrin. Cellulose + H2O <=> Cellulose + Cellodextrin (R11307, EC 3.2.1.4). Catalysed by endoglucanase: B1H29_03280, B1H29_23235, B1H29_30340, B1H29_32840.
Cellodextrin <=> Cellobiose. Cellodextrin + (n-2) H2O <=> (n-2) D-Glucose + Cellobiose (R02887, EC 3.2.1.21). Catalysed by beta-glucosidase: B1H29_01100, B1H29_10310; beta-glucosidase: B1H29_01125, B1H29_23450, B1H29_24835, B1H29_32605, B1H29_35275.
Cellodextrin <=> Cellobiose (R11308, EC 3.2.1.4, 3.2.1.91). Catalysed by endoglucanase: B1H29_03280, B1H29_23235, B1H29_30340, B1H29_32840; cellulose 1,4-beta-cellobiosidase: B1H29_06325.
beta-D-Glucoside <=> D-Glucose. beta-D-Glucoside + H2O <=> D-Glucose + ROH (R03527, EC 3.2.1.21). Catalysed by beta-glucosidase: B1H29_01100, B1H29_10310; beta-glucosidase: B1H29_01125, B1H29_23450, B1H29_24835, B1H29_32605, B1H29_35275.
D-Glucuronolactone <=> D-Glucarate. D-Glucuronolactone + NAD+ + 2 H2O <=> D-Glucarate + NADH + H+ (R02957, EC 1.2.1.3). Catalysed by aldehyde dehydrogenase (NAD+): B1H29_13905, B1H29_16780, B1H29_29010, B1H29_33520.
D-Glucarate <=> 5-Dehydro-4-deoxy-D-glucarate. D-Glucarate <=> 5-Dehydro-4-deoxy-D-glucarate + H2O (R02752, EC 4.2.1.40). Catalysed by glucarate dehydratase: gudD (B1H29_13660), B1H29_35150.
5-Dehydro-4-deoxy-D-glucarate <=> 2,5-Dioxopentanoate. 5-Dehydro-4-deoxy-D-glucarate <=> 2,5-Dioxopentanoate + H2O + CO2 (R02279, EC 4.2.1.41). Catalysed by 5-dehydro-4-deoxyglucarate dehydratase: B1H29_13655, B1H29_27985, B1H29_35140.
D-Glucarate <=> 2-Dehydro-3-deoxy-D-glucarate. D-Glucarate <=> 2-Dehydro-3-deoxy-D-glucarate + H2O (R08056, EC 4.2.1.40). Catalysed by glucarate dehydratase: gudD, B1H29_35150.
L-Xylulose <=> L-Xylulose 1-phosphate. ATP + L-Xylulose <=> ADP + L-Xylulose 1-phosphate (R01902, EC 2.7.1.5). Catalysed by rhamnulokinase: B1H29_35510.
O-Succinyl-L-homoserine <=> 2-Oxobutanoate. O-Succinyl-L-homoserine + H2O <=> 2-Oxobutanoate + Succinate + Ammonia (R00999, EC 2.5.1.48). Catalysed by cystathionine gamma-synthase: B1H29_13745.
O-Succinyl-L-homoserine <=> L-Homocysteine. O-Succinyl-L-homoserine + Hydrogen sulfide <=> L-Homocysteine + Succinate (R01288, EC 2.5.1.48). Catalysed by cystathionine gamma-synthase: B1H29_13745.
Indole-3-acetaldehyde <=> Indole-3-acetate. Indole-3-acetaldehyde + NAD+ + H2O <=> Indole-3-acetate + NADH + H+ (R02678, EC 1.2.1.3). Catalysed by aldehyde dehydrogenase (NAD+): B1H29_13905, B1H29_16780, B1H29_29010, B1H29_33520.
(Indol-3-yl)acetamide <=> Indole-3-acetate. (Indol-3-yl)acetamide + H2O <=> Indole-3-acetate + Ammonia (R03096, EC 3.5.1.4). Catalysed by amidase: B1H29_01715, B1H29_04175.
Phenylacetyl-CoA <=> Phenylacetic acid. Phenylacetyl-CoA + H2O <=> Phenylacetic acid + CoA (R09840, EC 3.1.2.-). Catalysed by acyl-CoA thioesterase: B1H29_34640.
L-Formylkynurenine <=> Formylanthranilate. L-Formylkynurenine + H2O <=> Formylanthranilate + L-Alanine (R03936, EC 3.7.1.3). Catalysed by kynureninase: B1H29_17425.
Anthranilate <=> L-Kynurenine. L-Kynurenine + H2O <=> Anthranilate + L-Alanine (R00987, EC 3.7.1.3). Catalysed by kynureninase: B1H29_17425.
2-Aminophenol <=> 2-Aminophenoxazin-3-one. 4 2-Aminophenol + 3 Oxygen <=> 2 2-Aminophenoxazin-3-one + 6 H2O (R00074, EC 1.10.3.4). Catalysed by o-aminophenol oxidase: B1H29_00585, B1H29_36475.
3-Hydroxyanthranilate <=> Cinnavalininate. 2 3-Hydroxyanthranilate + 4 Oxygen <=> Cinnavalininate + 2 Superoxide + 2 Hydrogen peroxide + 2 H+ (R02670, EC 1.11.1.21, 1.11.1.6). Catalysed by catalase: B1H29_02740, B1H29_07365, B1H29_12520, B1H29_34075; catalase-peroxidase: B1H29_02205.
Nicotinate D-ribonucleotide <=> Nicotinate. Nicotinate D-ribonucleotide + Diphosphate + ADP + Orthophosphate <=> Nicotinate + 5-Phospho-alpha-D-ribose 1-diphosphate + ATP + H2O + H+ (R01724, EC 6.3.4.21). Catalysed by nicotinate phosphoribosyltransferase: B1H29_22905.
Nicotinate <=> Nicotinamide. Nicotinamide + H2O <=> Nicotinate + Ammonia (R01268, EC 3.5.1.19). Catalysed by nicotinamidase/pyrazinamidase: B1H29_21335, B1H29_22900.
Nicotinate D-ribonucleotide <=> Deamino-NAD+. Deamino-NAD+ + H2O <=> AMP + Nicotinate D-ribonucleotide (R03004, EC 3.6.1.22). Catalysed by NAD+ diphosphatase: B1H29_12635.
Nicotinate D-ribonucleotide <=> Nicotinate D-ribonucleoside. Nicotinate D-ribonucleotide + H2O <=> Nicotinate D-ribonucleoside + Orthophosphate (R03346, EC 3.1.3.5). Catalysed by 5'-nucleotidase: B1H29_19975; 5'-nucleotidase: B1H29_23220.
Nicotinate D-ribonucleoside <=> Nicotinate. Nicotinate D-ribonucleoside + Orthophosphate <=> Nicotinate + alpha-D-Ribose 1-phosphate + H+ (R02295, EC 2.4.2.1). Catalysed by purine-nucleoside phosphorylase: B1H29_13875.
NAD+ <=> NADP+. ATP + NAD+ <=> ADP + NADP+ (R00104, EC 2.7.1.23). Catalysed by NAD+ kinase: B1H29_28630.
NAD+ <=> Nicotinamide. NAD+ + Histone N6-acetyl-L-lysine + H2O <=> Nicotinamide + Histone-L-lysine + O-Acetyl-ADP-ribose + H+ (R10633, EC 2.3.1.286). Catalysed by NAD-dependent protein deacetylase/lipoamidase: B1H29_06800.
NAD+ <=> Nicotinamide. NAD+ + Protein N6-acetyl-L-lysine + H2O <=> Nicotinamide + Protein lysine + O-Acetyl-ADP-ribose + H+ (R10634, EC 2.3.1.286). Catalysed by NAD-dependent protein deacetylase/lipoamidase: B1H29_06800.
dGDP <=> dGTP. dGTP + Pyruvate <=> dGDP + Phosphoenolpyruvate (R01858, EC 2.7.1.40). Catalysed by pyruvate kinase: B1H29_11465, B1H29_27300.
dGDP <=> dGMP. ATP + dGMP <=> ADP + dGDP (R02090, EC 2.7.4.8). Catalysed by guanylate kinase: B1H29_30225.
dCDP <=> dCMP. ATP + dCMP <=> ADP + dCDP (R01665, EC 2.7.4.25). Catalysed by CMP/dCMP kinase: B1H29_28740.
Links Enzyme N6-(lipoyl)lysine + 4-Methyl-2-oxopentanoate and [Dihydrolipoyllysine-residue (2-methylpropanoyl)transferase] S-(3-methylbutanoyl)dihydrolipoyllysine. 4-Methyl-2-oxopentanoate + Enzyme N6-(lipoyl)lysine <=> [Dihydrolipoyllysine-residue (2-methylpropanoyl)transferase] S-(3-methylbutanoyl)dihydrolipoyllysine + CO2 (R01702, EC 1.2.4.4). Catalysed by 2-oxoisovalerate dehydrogenase E1 component subunit alpha: B1H29_18255, B1H29_18330; 2-oxoisovalerate dehydrogenase E1 component subunit beta: B1H29_18250, B1H29_18325.
1,4-beta-D-Mannan <=> D-Mannose. 1,4-beta-D-Mannan + (n-1) H2O <=> n D-Mannose (R01332, EC 3.2.1.78). Catalysed by mannan endo-1,4-beta-mannosidase: B1H29_02170, B1H29_03780.
L-Alanine <=> Pyruvate. L-Alanine + NAD+ + H2O <=> Pyruvate + Ammonia + NADH + H+ (R00396, EC 1.4.1.1). Catalysed by alanine dehydrogenase: B1H29_28675.
L-Alanine <=> D-Alanine (R00401, EC 5.1.1.1). Catalysed by alanine racemase: B1H29_14785.
Formyl-CoA + Oxalate <=> Oxalyl-CoA + Formate. Formyl-CoA + Oxalate <=> Formate + Oxalyl-CoA (R07290, EC 2.8.3.16). Catalysed by formyl-CoA transferase: B1H29_06165.
L-Citrulline <=> L-Arginine. L-Arginine + H2O <=> L-Citrulline + Ammonia (R00552, EC 3.5.3.6). Catalysed by arginine deiminase: B1H29_02420, B1H29_08995.
4-Guanidinobutanamide <=> 4-Guanidinobutanoate. 4-Guanidinobutanamide + H2O <=> 4-Guanidinobutanoate + Ammonia (R03180, EC 3.5.1.4). Catalysed by amidase: B1H29_01715, B1H29_04175.
4-Guanidinobutanoate <=> 4-Aminobutanoate. L-Arginine + 4-Aminobutanoate <=> L-Ornithine + 4-Guanidinobutanoate (R01989, EC 2.1.4.1). Catalysed by glycine amidinotransferase: B1H29_17175.
D-Arginine <=> 5-Guanidino-2-oxopentanoate. D-Arginine + H2O + Oxygen <=> 5-Guanidino-2-oxopentanoate + Ammonia + Hydrogen peroxide (R02923, EC 1.4.3.3). Catalysed by D-amino-acid oxidase: B1H29_05550.
Indole <=> L-Tryptophan. L-Serine + Indole <=> L-Tryptophan + H2O (R00674, EC 4.2.1.20). Catalysed by tryptophan synthase alpha chain: B1H29_27190; tryptophan synthase beta chain: B1H29_27185.
3-Dehydroshikimate <=> Shikimate. Shikimate + NAD+ <=> 3-Dehydroshikimate + NADH + H+ (R06847, EC 1.1.1.24). Catalysed by quinate/shikimate dehydrogenase (NAD+): B1H29_05990.
Pyridoxal phosphate <=> Pyridoxamine phosphate. Pyridoxamine phosphate + H2O + Oxygen <=> Pyridoxal phosphate + Ammonia + Hydrogen peroxide (R00277, EC 1.4.3.5). Catalysed by pyridoxamine 5'-phosphate oxidase: B1H29_21030, B1H29_21155.
D-Gluconic acid <=> D-Glucono-1,5-lactone. D-Glucono-1,5-lactone + H2O <=> D-Gluconic acid (R01519, EC 3.1.1.17). Catalysed by gluconolactonase: B1H29_01945.
D-Gluconic acid <=> 6-Phospho-D-gluconate. ATP + D-Gluconic acid <=> ADP + 6-Phospho-D-gluconate (R01737, EC 2.7.1.12). Catalysed by gluconokinase: B1H29_29165, B1H29_32910.
O-Phospho-L-serine <=> S-Sulfo-L-cysteine. O-Phospho-L-serine + Thiosulfate <=> S-Sulfo-L-cysteine + Orthophosphate (R12092, EC 2.8.5.1). Catalysed by S-sulfo-L-cysteine synthase (3-phospho-L-serine-dependent): B1H29_04705.
Thymine <=> Thymidine. Thymidine + Orthophosphate <=> Thymine + 2-Deoxy-D-ribose 1-phosphate (R01570, EC 2.4.2.4). Catalysed by thymidine phosphorylase: B1H29_14000.
Thymidine <=> dTMP. ATP + Thymidine <=> ADP + dTMP (R01567, EC 2.7.1.21). Catalysed by thymidine kinase: B1H29_09540.
dTTP <=> dTMP. dTTP + H2O <=> dTMP + Diphosphate (R11323, EC 3.6.1.-). Catalysed by nucleoside triphosphate pyrophosphatase: B1H29_13845.
Thymidine <=> dTMP. dTMP + H2O <=> Thymidine + Orthophosphate (R01569, EC 3.1.3.5). Catalysed by 5'-nucleotidase: B1H29_19975; 5'-nucleotidase: B1H29_23220.
7,8-Diaminononanoate <=> 8-Amino-7-(carboxyamino)nonanoate. 7,8-Diaminononanoate + CO2 <=> 8-Amino-7-(carboxyamino)nonanoate (R12933, EC 6.3.3.3). Catalysed by dethiobiotin synthetase: B1H29_31335.
3-Hydroxypimeloyl-CoA <=> 3-Oxopimeloyl-CoA. 3-Hydroxypimeloyl-CoA + NAD+ <=> 3-Oxopimeloyl-CoA + NADH + H+ (R05305, EC 1.1.1.35). Catalysed by 3-hydroxyacyl-CoA dehydrogenase / enoyl-CoA hydratase / 3-hydroxybutyryl-CoA epimerase: B1H29_05590.
3-Oxopimeloyl-CoA <=> Glutaryl-CoA. 3-Oxopimeloyl-CoA + CoA <=> Glutaryl-CoA + Acetyl-CoA (R05586, EC 2.3.1.16). Catalysed by acetyl-CoA acyltransferase: B1H29_08600, B1H29_30990.
Biotin <=> Biotinyl-5'-AMP. ATP + Biotin <=> Diphosphate + Biotinyl-5'-AMP (R01074, EC 6.3.4.15). Catalysed by BirA family transcriptional regulator, biotin operon repressor / biotin---[acetyl-CoA-carboxylase] ligase: B1H29_13825.
Biotinyl-5'-AMP <=> Holo-[carboxylase]. Biotinyl-5'-AMP + Apo-[carboxylase] <=> AMP + Holo-[carboxylase] (R05145, EC 6.3.4.15). Catalysed by BirA family transcriptional regulator, biotin operon repressor / biotin---[acetyl-CoA-carboxylase] ligase: B1H29_13825.
(S)-Allantoin <=> (R)(-)-Allantoin (R03925, EC 5.1.99.3). Catalysed by allantoin racemase: B1H29_34740.
Urea <=> HCO3-. Urea + 2 H2O <=> HCO3- + 2 Ammonia (R13420, EC 3.5.1.5). Catalysed by urease subunit alpha: B1H29_11000, B1H29_21355; urease subunit gamma/beta: B1H29_11005, B1H29_21360.
HCO3- <=> CO2. HCO3- + H+ <=> CO2 + H2O (R10092, EC 4.2.1.1). Catalysed by carbonic anhydrase: B1H29_08460, B1H29_16995, B1H29_26895.
ADP-glucose <=> alpha-Maltose 1-phosphate. ADP-glucose + D-Glucose 1-phosphate <=> ADP + alpha-Maltose 1-phosphate (R11530, EC 2.4.1.342). Catalysed by alpha-maltose-1-phosphate synthase: B1H29_04215.
alpha-Maltose 1-phosphate <=> Amylose. alpha-Maltose 1-phosphate + Amylose(n) <=> Orthophosphate + Amylose(n+2) (R09994, EC 2.4.99.16). Catalysed by starch synthase (maltosyl-transferring): B1H29_11380, B1H29_33895.
Starch <=> Dextrin. Starch <=> Dextrin + Maltose (R02112, EC 3.2.1.1). Catalysed by alpha-amylase: B1H29_04330, B1H29_26265; maltose alpha-D-glucosyltransferase / alpha-amylase: B1H29_11385, B1H29_33890.
Maltodextrin <=> Maltose. Maltodextrin + H2O <=> Maltose (R11262, EC 3.2.1.1). Catalysed by alpha-amylase: B1H29_04330, B1H29_26265; maltose alpha-D-glucosyltransferase / alpha-amylase: B1H29_11385, B1H29_33890.
Maltose <=> D-Glucose. Maltose + H2O <=> 2 D-Glucose (R00028, EC 3.2.1.20). Catalysed by alpha-glucosidase: B1H29_04340, B1H29_04970, B1H29_18005, B1H29_26255, B1H29_27720, B1H29_30675.
Maltose <=> alpha,alpha-Trehalose (R01557, EC 5.4.99.16). Catalysed by maltose alpha-D-glucosyltransferase / alpha-amylase: B1H29_11385, B1H29_33890.
Maltose <=> D-Glucose. Amylose + n D-Glucose <=> n Maltose (R05196, EC 2.4.1.25). Catalysed by 4-alpha-glucanotransferase: B1H29_04430, B1H29_24145.
Maltose <=> alpha-Maltose 1-phosphate. ATP + Maltose <=> ADP + alpha-Maltose 1-phosphate (R09945, EC 2.7.1.175). Catalysed by maltokinase: B1H29_11390, B1H29_33885.
S-Adenosyl-L-homocysteine <=> S-Inosyl-L-homocysteine. S-Adenosyl-L-homocysteine + H2O <=> S-Inosyl-L-homocysteine + Ammonia (R00193, EC 3.5.4.28). Catalysed by 5-methylthioadenosine/S-adenosylhomocysteine deaminase: B1H29_27475.
4a-Hydroxytetrahydrobiopterin <=> Dihydrobiopterin. 4a-Hydroxytetrahydrobiopterin <=> Dihydrobiopterin + H2O (R04734, EC 4.2.1.96). Catalysed by 4a-hydroxytetrahydrobiopterin dehydratase: B1H29_06355.
Naringenin <=> Naringenin 7-O-beta-D-glucoside. Naringenin 7-O-beta-D-glucoside + H2O <=> Naringenin + beta-D-Glucose (R13081, EC 3.2.1.21). Catalysed by beta-glucosidase: B1H29_01100, B1H29_10310; beta-glucosidase: B1H29_01125, B1H29_23450, B1H29_24835, B1H29_32605, B1H29_35275.
L-2,4-Diaminobutanoate <=> 1,3-Diaminopropane. L-2,4-Diaminobutanoate <=> 1,3-Diaminopropane + CO2 (R07650, EC 4.1.1.86). Catalysed by L-2,4-diaminobutyrate decarboxylase: B1H29_27285.
Ectoine <=> 5-Hydroxyectoine. Ectoine + 2-Oxoglutarate + Oxygen <=> 5-Hydroxyectoine + Succinate + CO2 (R08050, EC 1.14.11.55). Catalysed by ectoine hydroxylase: B1H29_28150.
(S)-4-Hydroxymandelonitrile <=> Dhurrin. Dhurrin + H2O <=> (S)-4-Hydroxymandelonitrile + beta-D-Glucose (R10035, EC 3.2.1.21). Catalysed by beta-glucosidase: B1H29_01100, B1H29_10310; beta-glucosidase: B1H29_01125, B1H29_23450, B1H29_24835, B1H29_32605, B1H29_35275.
Reduced FMN <=> FMN. Reduced FMN + NADP+ <=> FMN + NADPH + H+ (R05706, EC 1.5.1.38). Catalysed by FMN reductase: B1H29_16075.
Reduced FMN <=> Prenylated FMNH2. Dimethylallyl phosphate + Reduced FMN <=> Prenylated FMNH2 + Orthophosphate (R11225, EC 2.5.1.129). Catalysed by flavin prenyltransferase: B1H29_15910.
S-(Hydroxymethyl)glutathione <=> S-Formylglutathione. S-(Hydroxymethyl)glutathione + NAD+ <=> S-Formylglutathione + NADH + H+ (R06983, EC 1.1.1.284). Catalysed by S-(hydroxymethyl)glutathione dehydrogenase / alcohol dehydrogenase: B1H29_29015.
(GalNAc)2 (GlcA)1 (S)2 <=> DWA-2. G12336 + H2O <=> DWA-2 + N-Acetylgalactosamine 4-sulfate (R07825, EC 3.2.1.35). Catalysed by hyaluronoglucosaminidase: B1H29_24135.
D-Galacturonate <=> D-Galactaro-1,5-lactone. D-Galacturonate + NAD+ <=> D-Galactaro-1,5-lactone + NADH + H+ (R10841, EC 1.1.1.203). Catalysed by uronate dehydrogenase: B1H29_27980.
5-Oxoproline <=> L-Glutamate. ATP + 5-Oxoproline + 2 H2O <=> ADP + Orthophosphate + L-Glutamate (R00251, EC 3.5.2.9). Catalysed by 5-oxoprolinase (ATP-hydrolysing) subunit A: B1H29_30555, B1H29_35555.
Propanoate <=> Propanoyl-CoA. ATP + Propanoate + CoA <=> AMP + Diphosphate + Propanoyl-CoA (R00925, EC 6.2.1.1). Catalysed by acetyl-CoA synthetase: B1H29_07395, B1H29_17000.
Propanoate <=> Propanoyl phosphate. ATP + Propanoate <=> ADP + Propanoyl phosphate (R01353, EC 2.7.2.1). Catalysed by acetate kinase: B1H29_11460.
D-Tagatose 6-phosphate <=> D-Tagatose 1,6-bisphosphate. D-Tagatose 6-phosphate + ATP <=> D-Tagatose 1,6-bisphosphate + ADP (R03236, EC 2.7.1.11). Catalysed by ATP-dependent phosphofructokinase / diphosphate-dependent phosphofructokinase: B1H29_11450, B1H29_26755, B1H29_31475.
myo-Inositol 4-phosphate <=> myo-Inositol. myo-Inositol 4-phosphate + H2O <=> myo-Inositol + Orthophosphate (R01186, EC 3.1.3.25). Catalysed by myo-inositol-1(or 4)-monophosphatase: B1H29_09500.
Glycerone <=> Glycerone phosphate. Phosphoenolpyruvate + Glycerone <=> Pyruvate + Glycerone phosphate (R01012, EC 2.7.1.121). Catalysed by phosphoenolpyruvate---glycerone phosphotransferase subunit DhaK: B1H29_33215; phosphoenolpyruvate---glycerone phosphotransferase subunit DhaL: B1H29_33210; phosphoenolpyruvate---glycerone phosphotransferase subunit DhaM: B1H29_33205.
Agmatine <=> N-Carbamoylputrescine. Agmatine + H2O <=> N-Carbamoylputrescine + Ammonia (R01416, EC 3.5.3.12). Catalysed by agmatine deiminase: B1H29_10995.
4-Aminobutyraldehyde <=> 4-Aminobutanoate. 4-Aminobutyraldehyde + NADP+ + H2O <=> 4-Aminobutanoate + NADPH + H+ (R01986, EC 1.2.1.3). Catalysed by aldehyde dehydrogenase (NAD+): B1H29_13905, B1H29_16780, B1H29_29010, B1H29_33520.
4-Aminobutyraldehyde <=> 4-Aminobutanoate. 4-Aminobutyraldehyde + NAD+ + H2O <=> 4-Aminobutanoate + NADH + H+ (R02549, EC 1.2.1.3). Catalysed by aldehyde dehydrogenase (NAD+): B1H29_13905, B1H29_16780, B1H29_29010, B1H29_33520.
Putrescine <=> N-Acetylputrescine. Acetyl-CoA + Putrescine <=> CoA + N-Acetylputrescine (R01154, EC 2.3.1.57). Catalysed by diamine N-acetyltransferase: B1H29_20585.
Putrescine <=> 4-Aminobutyraldehyde. Putrescine + 2-Oxoglutarate <=> 4-Aminobutyraldehyde + L-Glutamate (R01155, EC 2.6.1.82). Catalysed by putrescine aminotransferase: B1H29_31190.
3,4-Dihydroxymandelaldehyde <=> 3,4-Dihydroxyphenylethyleneglycol. 3,4-Dihydroxyphenylethyleneglycol + NAD+ <=> 3,4-Dihydroxymandelaldehyde + NADH + H+ (R04880, EC 1.1.1.1). Catalysed by S-(hydroxymethyl)glutathione dehydrogenase / alcohol dehydrogenase: B1H29_29015; alcohol dehydrogenase, propanol-preferring: B1H29_04860, B1H29_23840, B1H29_34055.
Creatinine <=> N-Methylhydantoin. Creatinine + H2O <=> N-Methylhydantoin + Ammonia (R02922, EC 3.5.4.21). Catalysed by cytosine/creatinine deaminase: B1H29_15290.
L-Glutamate 5-semialdehyde <=> L-Glutamate. L-Glutamate 5-semialdehyde + NAD+ + H2O <=> L-Glutamate + NADH + H+ (R00245, EC 1.2.1.88). Catalysed by 1-pyrroline-5-carboxylate dehydrogenase: B1H29_11030.
Arabinan <=> L-Arabinose. Arabinan + H2O <=> Arabinan + L-Arabinose (R01762, EC 3.2.1.55). Catalysed by alpha-L-arabinofuranosidase: B1H29_25325.
Lactose <=> alpha-D-Glucose + D-Galactose. Lactose + H2O <=> alpha-D-Glucose + D-Galactose (R01678, EC 3.2.1.23). Catalysed by beta-galactosidase: B1H29_03285, B1H29_06830.
Raffinose <=> Sucrose. Raffinose + H2O <=> D-Galactose + Sucrose (R01103, EC 3.2.1.22). Catalysed by alpha-galactosidase: B1H29_32855.
Melibiose <=> D-Glucose. Melibiose + H2O <=> D-Galactose + D-Glucose (R01101, EC 3.2.1.22). Catalysed by alpha-galactosidase: B1H29_32855.
D-Gal alpha 1->6D-Gal alpha 1->6D-Glucose <=> D-Galactose. D-Gal alpha 1->6D-Gal alpha 1->6D-Glucose + H2O <=> D-Galactose + Melibiose (R05549, EC 3.2.1.22). Catalysed by alpha-galactosidase: B1H29_32855.
Raffinose <=> Stachyose. Stachyose + H2O <=> Raffinose + D-Galactose (R03634, EC 3.2.1.22). Catalysed by alpha-galactosidase: B1H29_32855.
sn-Glycerol 3-phosphate <=> Glycerol. sn-Glycerol 3-phosphate + H2O <=> Glycerol + Orthophosphate (R00841, EC 3.1.3.21). Catalysed by glycerol-1-phosphatase: B1H29_28595.
sn-Glycerol 3-phosphate <=> Glycerone phosphate. sn-Glycerol 3-phosphate + NAD+ <=> Glycerone phosphate + NADH + H+ (R00842, EC 1.1.1.94). Catalysed by glycerol-3-phosphate dehydrogenase (NAD(P)+): B1H29_10775.
sn-Glycerol 3-phosphate <=> Glycerone phosphate. sn-Glycerol 3-phosphate + NADP+ <=> Glycerone phosphate + NADPH + H+ (R00844, EC 1.1.1.94). Catalysed by glycerol-3-phosphate dehydrogenase (NAD(P)+): B1H29_10775.
sn-Glycerol 3-phosphate <=> Glycerol. ATP + Glycerol <=> ADP + sn-Glycerol 3-phosphate (R00847, EC 2.7.1.30). Catalysed by glycerol kinase: B1H29_01845, B1H29_29270, B1H29_30650.
sn-Glycerol 3-phosphate <=> Glycerone phosphate. sn-Glycerol 3-phosphate + FAD <=> Glycerone phosphate + FADH2 (R00848, EC 1.1.5.3). Catalysed by glycerol-3-phosphate dehydrogenase: B1H29_02760, B1H29_04995, B1H29_14625, B1H29_29265.
Acylglycerone phosphate <=> O-Alkylglycerone phosphate. Acylglycerone phosphate + Long-chain alcohol <=> O-Alkylglycerone phosphate + Long-chain acid anion (R04311, EC 2.5.1.26). Catalysed by alkyldihydroxyacetonephosphate synthase: B1H29_02750.
N-Acetyl-D-glucosamine 6-phosphate <=> D-Glucosamine 6-phosphate. N-Acetyl-D-glucosamine 6-phosphate + H2O <=> D-Glucosamine 6-phosphate + Acetate (R02059, EC 3.5.1.25). Catalysed by N-acetylglucosamine-6-phosphate deacetylase: B1H29_20610.
N-Acetyl-D-glucosamine 6-phosphate <=> N-Acetylmuramic acid 6-phosphate. (R)-Lactate + N-Acetyl-D-glucosamine 6-phosphate <=> N-Acetylmuramic acid 6-phosphate + H2O (R08555, EC 4.2.1.126). Catalysed by N-acetylmuramic acid 6-phosphate etherase: B1H29_20715.
cis-4-Hydroxy-D-proline <=> 1-Pyrroline-4-hydroxy-2-carboxylate. cis-4-Hydroxy-D-proline + Oxygen <=> 1-Pyrroline-4-hydroxy-2-carboxylate + Hydrogen peroxide (R04221, EC 1.4.3.3). Catalysed by D-amino-acid oxidase: B1H29_05550.
1-Aminocyclopropane-1-carboxylate <=> 2-Oxobutanoate. 1-Aminocyclopropane-1-carboxylate + H2O <=> 2-Oxobutanoate + Ammonia (R00997, EC 3.5.99.7). Catalysed by 1-aminocyclopropane-1-carboxylate deaminase: B1H29_27915.
Lactosylceramide <=> Globotriaosylceramide. H2O + Globotriaosylceramide <=> D-Galactose + Lactosylceramide (R05961, EC 3.2.1.22). Catalysed by alpha-galactosidase: B1H29_32855.
Globotriaosylceramide <=> Globoside. H2O + Globoside <=> N-Acetyl-D-galactosamine + Globotriaosylceramide (R05963, EC 3.2.1.52). Catalysed by hexosaminidase: B1H29_02005, B1H29_14155, B1H29_22785, B1H29_23515.
GM3 <=> GM2. GM2 + H2O <=> GM3 + N-Acetyl-D-galactosamine (R06004, EC 3.2.1.52). Catalysed by hexosaminidase: B1H29_02005, B1H29_14155, B1H29_22785, B1H29_23515.
Pectate <=> 4-(4-Deoxy-alpha-D-gluc-4-enuronosyl)-D-galacturonate. Pectate <=> 4-(4-Deoxy-alpha-D-gluc-4-enuronosyl)-D-galacturonate + Pectate (R02361, EC 4.2.2.2). Catalysed by pectate lyase: B1H29_23330, B1H29_28060; pectate lyase: B1H29_28080, B1H29_32360.
CDP-diacylglycerol <=> Phosphatidylglycerophosphate. CDP-diacylglycerol + sn-Glycerol 3-phosphate <=> CMP + Phosphatidylglycerophosphate (R01801, EC 2.7.8.5). Catalysed by CDP-diacylglycerol---glycerol-3-phosphate 3-phosphatidyltransferase: B1H29_09990.
CDP-diacylglycerol + Phosphatidylglycerol <=> Cardiolipin. Phosphatidylglycerol + CDP-diacylglycerol <=> Cardiolipin + CMP (R02030, EC 2.7.8.41). Catalysed by cardiolipin synthase (CMP-forming): B1H29_30720.
Cardiolipin <=> Phosphatidylglycerol. 2 Phosphatidylglycerol <=> Cardiolipin + Glycerol (R07390, EC 2.7.8.-). Catalysed by cardiolipin synthase A/B: B1H29_02595.
D-Glucose 6-phosphate <=> D-Glucose. ATP + D-Glucose <=> ADP + D-Glucose 6-phosphate (R00299, EC 2.7.1.2). Catalysed by glucokinase: B1H29_03820, B1H29_04445, B1H29_07100, B1H29_20615, B1H29_26720, B1H29_32535.
D-Glucose 6-phosphate <=> D-Fructose 6-phosphate (R00771, EC 5.3.1.9). Catalysed by glucose-6-phosphate isomerase: B1H29_05970, B1H29_27695; glucose/mannose-6-phosphate isomerase: B1H29_06400.
D-Glucose 6-phosphate <=> 1D-myo-Inositol 3-phosphate (R07324, EC 5.5.1.4). Catalysed by myo-inositol-1-phosphate synthase: B1H29_06220, B1H29_18700.
D-Ornithine <=> 5-Amino-2-oxopentanoic acid. D-Ornithine + H2O + Oxygen <=> 5-Amino-2-oxopentanoic acid + Ammonia + Hydrogen peroxide (R02457, EC 1.4.3.3). Catalysed by D-amino-acid oxidase: B1H29_05550.
D-Ornithine <=> D-Arginine. D-Arginine + H2O <=> D-Ornithine + Urea (R02458, EC 3.5.3.10). Catalysed by guanidinobutyrase / D-arginase: B1H29_23600.
Lactosylceramide <=> Glucosylceramide. Lactosylceramide + H2O <=> Glucosylceramide + D-Galactose (R03355, EC 3.2.1.23). Catalysed by beta-galactosidase: B1H29_03285, B1H29_06830.
Lactosylceramide sulfate <=> Gangliotriaosylceramide-II3 sulfate. Gangliotriaosylceramide-II3 sulfate + H2O <=> Lactosylceramide sulfate + N-Acetyl-D-galactosamine (R12963, EC 3.2.1.52). Catalysed by hexosaminidase: B1H29_02005, B1H29_14155, B1H29_22785, B1H29_23515.
Glutathione <=> Cys-Gly. Glutathione + H2O <=> Cys-Gly + L-Glutamate (R00494, EC 3.4.19.13). Catalysed by gamma-glutamyltranspeptidase / glutathione hydrolase: B1H29_06890, B1H29_07030.
Cys-Gly <=> Glycine + L-Cysteine. Cys-Gly + H2O <=> L-Cysteine + Glycine (R00899, EC 3.4.11.1, 3.4.11.2). Catalysed by leucyl aminopeptidase: B1H29_26455; aminopeptidase N: B1H29_24170, B1H29_24210, B1H29_27280.
Glutathione <=> (5-L-Glutamyl)-L-amino acid. Glutathione + L-Amino acid <=> Cys-Gly + (5-L-Glutamyl)-L-amino acid (R01262, EC 2.3.2.2). Catalysed by gamma-glutamyltranspeptidase / glutathione hydrolase: B1H29_06890, B1H29_07030.
R-S-Glutathione <=> R-S-Cysteinylglycine. R-S-Glutathione + H2O <=> R-S-Cysteinylglycine + L-Glutamate (R03916, EC 2.3.2.2). Catalysed by gamma-glutamyltranspeptidase / glutathione hydrolase: B1H29_06890, B1H29_07030.
R-S-Cysteinylglycine <=> S-Substituted L-cysteine. R-S-Cysteinylglycine + H2O <=> S-Substituted L-cysteine + Glycine (R04951, EC 3.4.11.1, 3.4.11.2). Catalysed by leucyl aminopeptidase: B1H29_26455; aminopeptidase N: B1H29_24170, B1H29_24210, B1H29_27280.
Glutathione disulfide <=> Glutathione. Hydrogen peroxide + 2 Glutathione <=> Glutathione disulfide + 2 H2O (R00274, EC 1.11.1.9). Catalysed by glutathione peroxidase: B1H29_21290.
L-Fuculose 1-phosphate <=> Glycerone phosphate. L-Fuculose 1-phosphate <=> Glycerone phosphate + (S)-Lactaldehyde (R02262, EC 4.1.2.17). Catalysed by L-fuculose-phosphate aldolase: B1H29_28265.
L-Fucose <=> L-Fucono-1,5-lactone. L-Fucose + NAD+ <=> L-Fucono-1,5-lactone + NADH + H+ (R08926, EC 1.1.1.122). Catalysed by D-threo-aldose 1-dehydrogenase: B1H29_35050.
L-Fucono-1,5-lactone <=> L-Fuconate. L-Fucono-1,5-lactone + H2O <=> L-Fuconate (R10689, EC 3.1.1.120). Catalysed by L-fucono-1,5-lactonase: B1H29_35045.
Nitroalkane <=> Nitrite. Ethylnitronate + Oxygen + Reduced FMN <=> Acetaldehyde + Nitrite + FMN + H2O (R00025, EC 1.13.12.16). Catalysed by nitronate monooxygenase: B1H29_24745.
Peptide <=> L-Proline. Peptide + H2O <=> L-Proline + Peptide (R00135, EC 3.4.11.5). Catalysed by proline iminopeptidase: B1H29_27450.
4-Hydroxy-2-oxoglutarate <=> Glyoxylate. 4-Hydroxy-2-oxoglutarate <=> Pyruvate + Glyoxylate (R00470, EC 4.1.3.42). Catalysed by 2-dehydro-3-deoxyphosphogluconate aldolase / (4S)-4-hydroxy-2-oxoglutarate aldolase: B1H29_25880.
L-Asparagine <=> L-Aspartate. ATP + L-Aspartate + L-Glutamine + H2O <=> AMP + Diphosphate + L-Asparagine + L-Glutamate (R00578, EC 6.3.5.4). Catalysed by asparagine synthase (glutamine-hydrolysing): B1H29_27935.
ITP <=> IMP. ITP + H2O <=> IMP + Diphosphate (R00720, EC 3.6.1.66). Catalysed by XTP/dITP diphosphohydrolase: B1H29_22980.
ITP <=> IDP. ATP + IDP <=> ADP + ITP (R00722, EC 2.7.4.6). Catalysed by nucleoside-diphosphate kinase: B1H29_24430.
Ethanol <=> Acetaldehyde. Ethanol + NADP+ <=> Acetaldehyde + NADPH + H+ (R00746, EC 1.1.1.2). Catalysed by alcohol dehydrogenase (NADP+): B1H29_13780, B1H29_20555.
Ethanol <=> Acetaldehyde. Ethanol + NAD+ <=> Acetaldehyde + NADH + H+ (R00754, EC 1.1.1.1). Catalysed by S-(hydroxymethyl)glutathione dehydrogenase / alcohol dehydrogenase: B1H29_29015; alcohol dehydrogenase, propanol-preferring: B1H29_04860, B1H29_23840, B1H29_34055.
Dolichyl phosphate D-mannose <=> GDP-mannose + Dolichyl phosphate. GDP-mannose + Dolichyl phosphate <=> GDP + Dolichyl phosphate D-mannose (R01009, EC 2.4.1.83). Catalysed by dolichol-phosphate mannosyltransferase: B1H29_13630.
D-Ribose <=> D-Ribose 5-phosphate. ATP + D-Ribose <=> ADP + D-Ribose 5-phosphate (R01051, EC 2.7.1.15). Catalysed by ribokinase: B1H29_23780.
5-Methylcytosine <=> Thymine. 5-Methylcytosine + H2O <=> Thymine + Ammonia (R01411, EC 3.5.4.1). Catalysed by cytosine/creatinine deaminase: B1H29_15290.
1,4-beta-D-Xylan <=> D-Xylose. D-Xylose + 1,4-beta-D-Xylan <=> 1,4-beta-D-Xylan + H2O (R01433, EC 3.2.1.37). Catalysed by xylan 1,4-beta-xylosidase: B1H29_08720.
D-Xylose <=> D-Xylulose (R01432, EC 5.3.1.5). Catalysed by xylose isomerase: B1H29_32065.
D-Xylose <=> Xylitol. Xylitol + Oxygen <=> D-Xylose + Hydrogen peroxide (R07152, EC 1.1.3.41). Catalysed by alditol oxidase: B1H29_07660.
Cob(I)alamin <=> Cobamide coenzyme. ATP + Cob(I)alamin <=> Triphosphate + Cobamide coenzyme (R01492, EC 2.5.1.17). Catalysed by cob(I)alamin adenosyltransferase: B1H29_11650; cob(I)alamin adenosyltransferase: B1H29_28230.

This pathway is Metabolic pathways - Streptomyces pactum.
KEGG pathway spac01100
